AGORA2 Staphylococcus epidermidis NIHLM020: Cell wall biosynthesis
Organism: Staphylococcus epidermidis NIHLM020
83 reactions and 44 genes.

- dTDP-4-amino-4,6-dideoxy-D-galactose ⇌ dTDP-3-oxo-4,6-dideoxy-D-glucose + Ammonium in the cytosol. dTDP-4-amino-4,6-dideoxy-D-glucose ammonia-lyase(dTDP-3-oxo-4,6-dideoxy-D-glucose-forming), encoded by HMPREF9981_RS09255 or WP_002438698.1.
- CMP + 2 H+ + Plasmenylethanolamine ⇌ 1-Alkenyl-2-acylglycerol + CDP-ethanolamine(1-) in the cytosol. R07384, encoded by HMPREF9981_RS07610 or WP_002446226.1.
- N-Acetyl-beta-D-mannosaminyl-1,4-N-acetyl-D- glucosaminyldiphosphoundecaprenol + 45 CDPglycerol ⇌ 45 CMP + 45 H+ + Prenol-45n teichoic acid in the cytosol. CDP-glycerol polyglycerophosphate glycerophosphotransferase, encoded by HMPREF9981_RS09715 and (HMPREF9981_RS0111195 or HMPREF9981_RS0111190).
- 45 D-alanine + 45 ATP + Prenol-45n teichoic acid → 45 AMP + 45 H2O + 45 Diphosphate + Prenol-45n teichoic acid-alanine substituted in the cytosol. D-alanine-polyphosphoribitol ligase, encoded by HMPREF9981_RS01875 and HMPREF9981_RS01870 and (dltC [WP_001831996.1] or HMPREF9981_RS01880) and HMPREF9981_RS01885.
- Peptidoglycan polymer (n-1 subunits) + Prenol-45n teichoic acid-alanine substituted ⇌ glycerol teichoic acid (n=45), linked, D-ala substituted + Undecaprenyl phosphate in the cytosol. Teichoic acid D-alanine substituted export, encoded by (HMPREF9981_RS09705 or HMPREF9981_RS02055) and HMPREF9981_RS09710.
- UDP-N-acetyl-alpha-D-glucosamine(2-) + Undecaprenyl phosphate → UMP + Undecaprenyl diphospho N-acetyl-glucosamine in the cytosol. UDP-N-acetylglucosamine:undecaprenylphosphate N-acetylglucosamine -1-phosphate transferase (EC 2.7.8.33), encoded by HMPREF9981_RS04280.
- H2O + 30 UDP-N-acetyl-D-galactosamine(2-) + 30 UDPglucose ⇌ minor teichoic acid (acetylgalactosamine glucose phosphate, n=30) + 30 UDP + 30 UMP in the cytosol. Minor teichoic acid synthesis (n=30), no gene assigned.
- UDP-N-acetylmuramoyl-L-alanyl-gamma-D-glutamyl-L-lysyl-D-alanyl-D-alanine + Undecaprenyl phosphate → Undecaprenyl-diphospho-N-acetylmuramoyl-L-alanyl-gamma-D-glutamyl-L-lysyl-D-alanyl-D-alanine + UMP in the cytosol. phospho-N-acetylmuramoyl-pentapeptide-transferase (gamma-glutamate) (EC 2.7.8.13), encoded by WP_002446226.1 or HMPREF9981_RS07610.
- Undecaprenyl-diphospho-N-acetylmuramoyl-L-alanyl-gamma-D-glutamyl-L-lysyl-D-alanyl-D-alanine + UDP-N-acetyl-alpha-D-glucosamine(2-) → H+ + Undecaprenyl-diphospho-N-acetylmuramoyl-(N-acetylglucosamine)-L-alanyl-gamma-D-glutamyl-L-lysyl-D-alanyl-D-alanine + UDP in the cytosol. UDP-N-acetylglucosamine-N-acetylmuramyl-(pentapeptide)pyrophosphoryl-undecaprenol N-acetylglucosamine transferase (EC 2.4.1.227), encoded by HMPREF9981_RS06450 or EQW00_RS07115 [WP_001831309.1].
- ATP + Ammonium + Undecaprenyl-diphospho-N-acetylmuramoyl-(N-acetylglucosamine)-L-alanyl-gamma-D-glutamyl-L-lysyl-D-alanyl-D-alanine → ADP + H+ + phosphate + Undecaprenyl-diphospho-N-acetylmuramoyl-(N-acetylglucosamine)-L-alanyl-D-isoglutaminyl-L-lysyl-D-alanyl-D-alanine in the cytosol. glutamine synthetase (uaaGgla) (EC 6.3.1.2), encoded by HMPREF9981_RS07000.
- Undecaprenyl phosphate + UDP-N-acetylmuramoyl-L-alanyl-D-glutamyl-meso-2,6-diaminopimeloyl-D-alanyl-D-alanine → Undecaprenyl-diphospho-N-acetylmuramoyl-L-alanyl-D-glutamyl-meso-2,6-diaminopimeloyl-D-alanyl-D-alanine + UMP in the cytosol. phospho-N-acetylmuramoyl-pentapeptide-transferase (meso-2,6-diaminopimelate) (EC 2.7.8.13), encoded by HMPREF9981_RS07610 or WP_002446226.1.
- UDP-N-acetyl-alpha-D-glucosamine(2-) + Undecaprenyl-diphospho-N-acetylmuramoyl-L-alanyl-D-glutamyl-meso-2,6-diaminopimeloyl-D-alanyl-D-alanine → H+ + Undecaprenyl-diphospho-N-acetylmuramoyl-(N-acetylglucosamine)-L-ala-D-glu-meso-2,6-diaminopimeloyl-D-ala-D-ala + UDP in the cytosol. UDP-N-acetylglucosamine-N-acetylmuramyl-(pentapeptide)pyrophosphoryl-undecaprenol N-acetylglucosamine transferase (EC 2.4.1.227), encoded by HMPREF9981_RS06450 or EQW00_RS07115 [WP_001831309.1].
- ATP + Ammonium + Undecaprenyl-diphospho-N-acetylmuramoyl-(N-acetylglucosamine)-L-ala-D-glu-meso-2,6-diaminopimeloyl-D-ala-D-ala → ADP + H+ + phosphate + Undecaprenyl-diphospho-N-acetylmuramoyl-(N-acetylglucosamine)-L-alanyl-D-glutaminyl-meso-2,6-diaminopimeloyl-D-alanyl-D-alanine in the cytosol. glutamine synthetase (uaagmda) (EC 6.3.1.2), encoded by HMPREF9981_RS07000.
- Peptidoglycan polymer (n-1 subunits) + H+ + Undecaprenyl-diphospho-N-acetylmuramoyl-(N-acetylglucosamine)-L-ala-D-glu-meso-2,6-diaminopimeloyl-D-ala-D-ala → Peptidoglycan polymer (n subunits) + CO2 + Undecaprenyl diphosphate in the cytosol. Peptidoglycan subunit synthesis, encoded by HMPREF9981_RS08210 or HMPREF9981_RS06325.
- H2O + Undecaprenyl diphosphate → H+ + phosphate + Undecaprenyl phosphate in the cytosol. undecaprenyl-diphosphatase (EC 3.6.1.27), encoded by EQW00_RS10365 [WP_001832082.1] or HMPREF9981_RS09910.
- Peptidoglycan polymer (n-1 subunits) + Prenol-45n teichoic acid-glucose substituted ⇌ glycerol teichoic acid (n=45), linked, glucose substituted + Undecaprenyl phosphate in the cytosol. Teichoic acid glucose substituted export, encoded by HMPREF9981_RS09710 and (HMPREF9981_RS02055 or HMPREF9981_RS09705).
- Peptidoglycan polymer (n-1 subunits) + Prenol-45n teichoic acid ⇌ glycerol teichoic acid (n=45), linked, unsubstituted + Undecaprenyl phosphate in the cytosol. Teichoic acid unsubstituted export, encoded by HMPREF9981_RS09710 and (HMPREF9981_RS09705 or HMPREF9981_RS02055).
- Prenol-45n teichoic acid + 45 UDPglucose ⇌ 45 H+ + Prenol-45n teichoic acid-glucose substituted + 45 UDP in the cytosol. Polyglycerol-phosphate alpha-glucosyltransferase, encoded by HMPREF9981_RS09335 or HMPREF9981_RS05545.
- Ethanolamine → Acetaldehyde + Ammonium in the cytosol. Ethanolamine ammonia-lyase (EC 4.3.1.7), encoded by HMPREF9981_RS02220 or WP_002440416.1.
- Acetyl-CoA + D-Glucosamine 1-phosphate → N-Acetyl-D-glucosamine 1-phosphate + CoA + H+ in the cytosol. glucosamine-1-phosphate N-acetyltransferase (EC 2.3.1.157), encoded by 979213.3.2036_5_4.peg.
- ATP + Ammonium + Undecaprenyl-diphospho-N-acetylmuramoyl-(N-acetylglucosamine)-L-alanyl-D-glutamyl-L-lysyl-D-alanyl-D-alanine → ADP + H+ + phosphate + Undecaprenyl-diphospho-N-acetylmuramoyl-(N-acetylglucosamine)-L-alanyl-D-glutaminyl-L-lysyl-D-alanyl-D-alanine in the cytosol. glutamine synthetase (uaaAgld) (EC 6.3.1.2), encoded by HMPREF9981_RS07000.
- Glycerol 3-phosphate + fa6coa,Iso-C16:0 CoA Isohexadecanoyl-CoA ⇌ 1-hexadecanoyl-sn-glycerol 3-phosphate + CoA in the cytosol. Hexadecanoyl(palmitoyl)-glycerol-3-phosphate O-acyltransferase, encoded by plsY [WP_002439653.1] or (HMPREF9981_RS07385 and HMPREF9981_RS06785).
- 1,2-Diisoheptadecanoyl-sn-glycerol + UDPglucose ⇌ H+ + Monoglucosyl-1,2 diisoheptadecanoylglycerol + UDP in the cytosol. isoheptadecanoyl-UDP-glucosyltransferase (monoglucosyl), encoded by HMPREF9981_RS10380.
- Monoglucosyl-1,2 diisoheptadecanoylglycerol + UDPglucose ⇌ Diglucosyl-1,2 diisoheptadecanoylglycerol + H+ + UDP in the cytosol. isoheptadecanoyl-UDP-glucosyltransferase (diglucosyl), encoded by HMPREF9981_RS10380.
- 24 CDPglycerol + Diglucosyl-1,2 diisoheptadecanoylglycerol ⇌ 24 CMP + 24 H+ + Isoheptadecanoyllipoteichoic acid (n=24), linked, unsubstituted in the cytosol. isoheptadecanoyl-lipoteichoic acid synthesis (n=24), linked, unsubstituted (EC 2.7.8.12), encoded by HMPREF9981_RS0111190 or HMPREF9981_RS0111195.
- Isoheptadecanoyllipoteichoic acid (n=24), linked, unsubstituted + 24 UDPglucose ⇌ 24 H+ + Isoheptadecanoyllipoteichoic acid (n=24), linked, glucose substituted + 24 UDP in the cytosol. Isoheptadecanoyl-lipoteichoic acid synthesis n=24 linked glucose substituted, encoded by HMPREF9981_RS09335 or HMPREF9981_RS05545.
- 24 D-alanine + 24 ATP + Isoheptadecanoyllipoteichoic acid (n=24), linked, unsubstituted → 24 AMP + 24 H2O + Isoheptadecanoyllipoteichoic acid (n=24), linked, D-alanine substituted + 24 Diphosphate in the cytosol. Isoheptadecanoyl-lipoteichoic acid synthesis n=24 unlinked D-alanine substituted, encoded by HMPREF9981_RS01885.
- Isoheptadecanoyllipoteichoic acid (n=24), linked, unsubstituted + 24 UDP-N-acetyl-alpha-D-glucosamine(2-) ⇌ 24 H+ + Isoheptadecanoyllipoteichoic acid (n=24), linked, N-acetyl-D-glucosamine + 24 UDP in the cytosol. isoheptadecanoyl-lipoteichoic acid synthesis (n=24), linked, N-acetylglucosamine substituted (EC 2.7.8.-), encoded by HMPREF9981_RS04280.
- 1,2-Diisopentadecanoyl-sn-glycerol + UDPglucose ⇌ H+ + Monoglucosyl-1,2 diisopentadecanoylglycerol + UDP in the cytosol. isopentadecanoyl-UDP-glucosyltransferase (monoglucosyl), encoded by HMPREF9981_RS10380.
- Monoglucosyl-1,2 diisopentadecanoylglycerol + UDPglucose ⇌ Diglucosyl-1,2 diisopentadecanoylglycerol + H+ + UDP in the cytosol. isopentadecanoyl-UDP-glucosyltransferase (diglucosyl), encoded by HMPREF9981_RS10380.
- 24 CDPglycerol + Diglucosyl-1,2 diisopentadecanoylglycerol ⇌ 24 CMP + 24 H+ + Isopentadecanoyllipoteichoic acid (n=24), linked, unsubstituted in the cytosol. isopentadecanoyl-lipoteichoic acid synthesis (n=24), linked, unsubstituted (EC 2.7.8.12), encoded by HMPREF9981_RS0111195 or HMPREF9981_RS0111190.
- Isopentadecanoyllipoteichoic acid (n=24), linked, unsubstituted + 24 UDPglucose ⇌ 24 H+ + Isopentadecanoyllipoteichoic acid (n=24), linked, glucose substituted + 24 UDP in the cytosol. Isopentadecanoyl-lipoteichoic acid synthesis n=24 linked glucose substituted, encoded by HMPREF9981_RS09335 or HMPREF9981_RS05545.
- 24 D-alanine + 24 ATP + Isopentadecanoyllipoteichoic acid (n=24), linked, unsubstituted → 24 AMP + 24 H2O + Isopentadecanoyllipoteichoic acid (n=24), linked, D-alanine substituted + 24 Diphosphate in the cytosol. Isopentadecanoyl-lipoteichoic acid synthesis n=24 unlinked D-alanine substituted, encoded by HMPREF9981_RS01885.
- Isopentadecanoyllipoteichoic acid (n=24), linked, unsubstituted + 24 UDP-N-acetyl-alpha-D-glucosamine(2-) ⇌ 24 H+ + Isopentadecanoyllipoteichoic acid (n=24), linked, N-acetyl-D-glucosamine + 24 UDP in the cytosol. isopentadecanoyl-lipoteichoic acid synthesis (n=24), linked, N-acetylglucosamine substituted (EC 2.7.8.-), encoded by HMPREF9981_RS04280.
- 1,2-Diisotetradecanoyl-sn-glycerol + UDPglucose ⇌ H+ + Monoglucosyl-1,2 diisotetradecanoylglycerol + UDP in the cytosol. isotetradecanoyl-UDP-glucosyltransferase (monoglucosyl), encoded by HMPREF9981_RS10380.
- Monoglucosyl-1,2 diisotetradecanoylglycerol + UDPglucose ⇌ Diglucosyl-1,2 diisotetradecanoylglycerol + H+ + UDP in the cytosol. isotetradecanoyl-UDP-glucosyltransferase (diglucosyl), encoded by HMPREF9981_RS10380.
- 24 CDPglycerol + Diglucosyl-1,2 diisotetradecanoylglycerol ⇌ 24 CMP + 24 H+ + Isotetradecanoyllipoteichoic acid (n=24), linked, unsubstituted in the cytosol. isotetradecanoyl-lipoteichoic acid synthesis (n=24), linked, unsubstituted (EC 2.7.8.12), encoded by HMPREF9981_RS0111190 or HMPREF9981_RS0111195.
- Isotetradecanoyllipoteichoic acid (n=24), linked, unsubstituted + 24 UDPglucose ⇌ 24 H+ + Isotetradecanoyllipoteichoic acid (n=24), linked, glucose substituted + 24 UDP in the cytosol. Isotetradecanoyl-lipoteichoic acid synthesis n=24 linked glucose substituted, encoded by HMPREF9981_RS05545 or HMPREF9981_RS09335.
- 24 D-alanine + 24 ATP + Isotetradecanoyllipoteichoic acid (n=24), linked, unsubstituted → 24 AMP + 24 H2O + Isotetradecanoyllipoteichoic acid (n=24), linked, D-alanine substituted + 24 Diphosphate in the cytosol. Isotetradecanoyl-lipoteichoic acid synthesis n=24 unlinked D-alanine substituted, encoded by HMPREF9981_RS01885.
- Isotetradecanoyllipoteichoic acid (n=24), linked, unsubstituted + 24 UDP-N-acetyl-alpha-D-glucosamine(2-) ⇌ 24 H+ + Isotetradecanoyllipoteichoic acid (n=24), linked, N-acetyl-D-glucosamine + 24 UDP in the cytosol. isotetradecanoyl-lipoteichoic acid synthesis (n=24), linked, N-acetylglucosamine substituted (EC 2.7.8.-), encoded by HMPREF9981_RS04280.
- 1,2-Diisohexadecanoyl-sn-glycerol + UDPglucose ⇌ H+ + Monoglucosyl-1,2 diisohexadecanoylglycerol + UDP in the cytosol. isohexadecanoyl-UDP-glucosyltransferase (monoglucosyl), encoded by HMPREF9981_RS10380.
- Monoglucosyl-1,2 diisohexadecanoylglycerol + UDPglucose ⇌ Diglucosyl-1,2 diisohexadecanoylglycerol + H+ + UDP in the cytosol. isohexadecanoyl-UDP-glucosyltransferase (diglucosyl), encoded by HMPREF9981_RS10380.
- 24 CDPglycerol + Diglucosyl-1,2 diisohexadecanoylglycerol ⇌ 24 CMP + 24 H+ + Isohexadecanoyllipoteichoic acid (n=24), linked, unsubstituted in the cytosol. isohexadecanoyl-lipoteichoic acid synthesis (n=24), linked, unsubstituted (EC 2.7.8.12), encoded by HMPREF9981_RS0111190 or HMPREF9981_RS0111195.
- Isohexadecanoyllipoteichoic acid (n=24), linked, unsubstituted + 24 UDPglucose ⇌ 24 H+ + Isohexadecanoyllipoteichoic acid (n=24), linked, glucose substituted + 24 UDP in the cytosol. Isohexadecanoyl-lipoteichoic acid synthesis n=24 linked glucose substituted, encoded by HMPREF9981_RS05545 or HMPREF9981_RS09335.
- 24 D-alanine + 24 ATP + Isohexadecanoyllipoteichoic acid (n=24), linked, unsubstituted → 24 AMP + 24 H2O + Isohexadecanoyllipoteichoic acid (n=24), linked, D-alanine substituted + 24 Diphosphate in the cytosol. Isohexadecanoyl-lipoteichoic acid synthesis n=24 unlinked D-alanine substituted, encoded by HMPREF9981_RS01885.
- Isohexadecanoyllipoteichoic acid (n=24), linked, unsubstituted + 24 UDP-N-acetyl-alpha-D-glucosamine(2-) ⇌ 24 H+ + Isohexadecanoyllipoteichoic acid (n=24), linked, N-acetyl-D-glucosamine + 24 UDP in the cytosol. isohexadecanoyl-lipoteichoic acid synthesis (n=24), linked, N-acetylglucosamine substituted (EC 2.7.8.-), encoded by HMPREF9981_RS04280.
- 1,2-Diacyl-sn-glycerol (ditetradecanoyl, n-C14:0) + UDPglucose ⇌ H+ + Monoglucosyl-1,2 dimyristoylglycerol + UDP in the cytosol. Myristoyl-UDP-glucosyltransferase monoglucosyl, encoded by HMPREF9981_RS10380.
- Monoglucosyl-1,2 dimyristoylglycerol + UDPglucose ⇌ Diglucosyl-1,2 dimyristoylglycerol + H+ + UDP in the cytosol. Myristoyl-UDP-glucosyltransferase diglucosyl, encoded by HMPREF9981_RS10380.
- 24 CDPglycerol + Diglucosyl-1,2 dimyristoylglycerol ⇌ 24 CMP + 24 H+ + Myristoyllipoteichoic acid (n=24), linked, unsubstituted in the cytosol. myristoyl-lipoteichoic acid synthesis (n=24), linked, unsubstituted (EC 2.7.8.12), encoded by HMPREF9981_RS0111190 or HMPREF9981_RS0111195.
- Myristoyllipoteichoic acid (n=24), linked, unsubstituted + 24 UDPglucose ⇌ 24 H+ + Myristoyllipoteichoic acid (n=24), linked, glucose substituted + 24 UDP in the cytosol. Myristoyl-lipoteichoic acid synthesis n=24 linked glucose substituted, encoded by HMPREF9981_RS09335 or HMPREF9981_RS05545.
- 24 D-alanine + 24 ATP + Myristoyllipoteichoic acid (n=24), linked, unsubstituted → 24 AMP + 24 H2O + Myristoyllipoteichoic acid (n=24), linked, D-alanine substituted + 24 Diphosphate in the cytosol. Myristoyl-lipoteichoic acid synthesis n=24 unlinked D-alanine substituted, encoded by HMPREF9981_RS01885.
- Myristoyllipoteichoic acid (n=24), linked, unsubstituted + 24 UDP-N-acetyl-alpha-D-glucosamine(2-) ⇌ 24 H+ + Myristoyllipoteichoic acid (n=24), linked, N-acetyl-D-glucosamine + 24 UDP in the cytosol. myristoyl-lipoteichoic acid synthesis (n=24), linked, N-acetylglucosamine substituted (EC 2.7.8.-), encoded by HMPREF9981_RS04280.
- D-Glucosamine 1-phosphate ⇌ D-Glucosamine 6-phosphate in the cytosol. phosphoglucosamine mutase (EC 5.4.2.10), encoded by 979213.3.1525_3.peg or 979213.3.1715_3.peg.
- 1,2-Diacyl-sn-glycerol (dihexadecanoyl, n-C16:0) + UDPglucose ⇌ H+ + Monoglucosyl-1,2 dipalmitoylglycerol + UDP in the cytosol. Palmitoyl-UDP-glucosyltransferase monoglucosyl, encoded by HMPREF9981_RS10380.
- Monoglucosyl-1,2 dipalmitoylglycerol + UDPglucose ⇌ Diglucosyl-1,2 dipalmitoylglycerol + H+ + UDP in the cytosol. Palmitoyl-UDP-glucosyltransferase diglucosyl, encoded by HMPREF9981_RS10380.
- 24 CDPglycerol + Diglucosyl-1,2 dipalmitoylglycerol ⇌ 24 CMP + 24 H+ + Palmitoyllipoteichoic acid (n=24), linked, unsubstituted in the cytosol. palmitoyl-lipoteichoic acid synthesis (n=24), linked, unsubstituted (EC 2.7.8.12), encoded by HMPREF9981_RS0111190 or HMPREF9981_RS0111195.
- Palmitoyllipoteichoic acid (n=24), linked, unsubstituted + 24 UDPglucose ⇌ 24 H+ + Palmitoyllipoteichoic acid (n=24), linked, glucose substituted + 24 UDP in the cytosol. Palmitoyl-lipoteichoic acid synthesis n=24 linked glucose substituted, encoded by HMPREF9981_RS09335 or HMPREF9981_RS05545.
- 24 D-alanine + 24 ATP + Palmitoyllipoteichoic acid (n=24), linked, unsubstituted → 24 AMP + 24 H2O + Palmitoyllipoteichoic acid (n=24), linked, D-alanine substituted + 24 Diphosphate in the cytosol. Palmitoyl-lipoteichoic acid synthesis n=24 unlinked D-alanine substituted, encoded by HMPREF9981_RS01885.
- Palmitoyllipoteichoic acid (n=24), linked, unsubstituted + 24 UDP-N-acetyl-alpha-D-glucosamine(2-) ⇌ 24 H+ + Palmitoyllipoteichoic acid (n=24), linked, N-acetyl-D-glucosamine + 24 UDP in the cytosol. palmitoyl-lipoteichoic acid synthesis (n=24), linked, N-acetylglucosamine substituted (EC 2.7.8.-), encoded by HMPREF9981_RS04280.
- Glycerol 3-phosphate + Stearoyl-CoA (n-C18:0CoA) → 1-octadecanoyl-sn-glycerol 3-phosphate + CoA in the cytosol. Stearoyl-glycerol-3-phosphate O-acyltransferase, encoded by plsY [WP_002439653.1] or (HMPREF9981_RS07385 and HMPREF9981_RS06785).
- 1,2-Diacyl-sn-glycerol (dioctadecanoyl, n-C18:0) + UDPglucose → H+ + Monoglucosyl-1,2 distearoylglycerol + UDP in the cytosol. Stearoyl-UDP-glucosyltransferase monoglucosyl, encoded by HMPREF9981_RS10380.
- Monoglucosyl-1,2 distearoylglycerol + UDPglucose → Diglucosyl-1,2 distearoylglycerol + H+ + UDP in the cytosol. Stearoyl-UDP-glucosyltransferase diglucosyl, encoded by HMPREF9981_RS10380.
- 24 CDPglycerol + Diglucosyl-1,2 distearoylglycerol ⇌ 24 CMP + 24 H+ + Stearoyllipoteichoic acid (n=24), linked, unsubstituted in the cytosol. stearoyl-lipoteichoic acid synthesis (n=24), linked, unsubstituted (EC 2.7.8.12), encoded by HMPREF9981_RS0111190 or HMPREF9981_RS0111195.
- Stearoyllipoteichoic acid (n=24), linked, unsubstituted + 24 UDPglucose ⇌ 24 H+ + Stearoyllipoteichoic acid (n=24), linked, glucose substituted + 24 UDP in the cytosol. Stearoyl-lipoteichoic acsd synthesis n=24 linked glucose substituted, encoded by HMPREF9981_RS05545 or HMPREF9981_RS09335.
- 24 D-alanine + 24 ATP + Stearoyllipoteichoic acid (n=24), linked, unsubstituted → 24 AMP + 24 H2O + 24 Diphosphate + Stearoyllipoteichoic acid (n=24), linked, D-alanine substituted in the cytosol. Stearoyl-lipoteichoic acid synthesis n=24 unlinked D-alanine substituted, encoded by HMPREF9981_RS01885.
- Stearoyllipoteichoic acid (n=24), linked, unsubstituted + 24 UDP-N-acetyl-alpha-D-glucosamine(2-) ⇌ 24 H+ + Stearoyllipoteichoic acid (n=24), linked, N-acetyl-D-glucosamine + 24 UDP in the cytosol. stearoyl-lipoteichoic acid synthesis (n=24), linked, N-acetylglucosamine substituted (EC 2.7.8.-), encoded by HMPREF9981_RS04280.
- Glycerol 3-phosphate + Tetradecanoyl-CoA (n-C14:0CoA) ⇌ 1-tetradecanoyl-sn-glycerol 3-phosphate + CoA in the cytosol. Tetradecanoyl-CoA(myristoyl)-glycerol-3-phosphate O-acyltransferase, encoded by plsY [WP_002439653.1] or (HMPREF9981_RS07385 and HMPREF9981_RS06785).
- 24 CDPglycerol + Diglucosyl-1,2 dianteisopentadecanoylglycerol ⇌ Anteisopentadecanoyllipoteichoic acid (n=24), linked, unsubstituted + 24 CMP + 24 H+ in the cytosol. anteisopentadecanoyl-lipoteichoic acid synthesis (n=24), linked, unsubstituted (EC 2.7.8.12), encoded by HMPREF9981_RS0111190 or HMPREF9981_RS0111195.
- Anteisopentadecanoyllipoteichoic acid (n=24), linked, unsubstituted + 24 UDPglucose ⇌ Anteisopentadecanoyllipoteichoic acid (n=24), linked, glucose substituted + 24 H+ + 24 UDP in the cytosol. Anteisopentadecanoyl-lipoteichoic acid synthesis n=24 linked glucose substituted, encoded by HMPREF9981_RS05545 or HMPREF9981_RS09335.
- Anteisopentadecanoyllipoteichoic acid (n=24), linked, unsubstituted + 24 D-alanine + 24 ATP → Anteisopentadecanoyllipoteichoic acid (n=24), linked, D-alanine substituted + 24 AMP + 24 H2O + 24 Diphosphate in the cytosol. Anteisopentadecanoyl-lipoteichoic acid synthesis n=24 unlinked D-alanine substituted, encoded by HMPREF9981_RS01885.
- Anteisopentadecanoyllipoteichoic acid (n=24), linked, unsubstituted + 24 UDP-N-acetyl-alpha-D-glucosamine(2-) ⇌ Anteisopentadecanoyllipoteichoic acid (n=24), linked, N-acetyl-D-glucosamine + 24 H+ + 24 UDP in the cytosol. anteisopentadecanoyl-lipoteichoic acid synthesis (n=24), linked, N-acetylglucosamine substituted (EC 2.7.8.-), encoded by HMPREF9981_RS04280.
- 24 CDPglycerol + Diglucosyl-1,2 dianteisoheptadecanoylglycerol ⇌ Anteisoheptadecanoyllipoteichoic acid (n=24), linked, unsubstituted + 24 CMP + 24 H+ in the cytosol. anteisoheptadecanoyl-lipoteichoic acid synthesis (n=24), linked, unsubstituted (EC 2.7.8.12), encoded by HMPREF9981_RS0111190 or HMPREF9981_RS0111195.
- Anteisoheptadecanoyllipoteichoic acid (n=24), linked, unsubstituted + 24 UDPglucose ⇌ Anteisoheptadecanoyllipoteichoic acid (n=24), linked, glucose substituted + 24 H+ + 24 UDP in the cytosol. Anteisoheptadecanoyl-lipoteichoic acid synthesis n=24 linked glucose substituted, encoded by HMPREF9981_RS09335 or HMPREF9981_RS05545.
- Anteisoheptadecanoyllipoteichoic acid (n=24), linked, unsubstituted + 24 D-alanine + 24 ATP → Anteisoheptadecanoyllipoteichoic acid (n=24), linked, D-alanine substituted + 24 AMP + 24 H2O + 24 Diphosphate in the cytosol. Anteisoheptadecanoyl-lipoteichoic acid synthesis n=24 unlinked D-alanine substituted, encoded by HMPREF9981_RS01885.
- Anteisoheptadecanoyllipoteichoic acid (n=24), linked, unsubstituted + 24 UDP-N-acetyl-alpha-D-glucosamine(2-) ⇌ Anteisoheptadecanoyllipoteichoic acid (n=24), linked, N-acetyl-D-glucosamine + 24 H+ + 24 UDP in the cytosol. anteisoheptadecanoyl-lipoteichoic acid synthesis (n=24), linked, N-acetylglucosamine substituted (EC 2.7.8.-), encoded by HMPREF9981_RS04280.
- H+ + NADPH + UDP-N-acetyl-3-O-(1-carboxyvinyl)-D-glucosamine → NADP+ + UDP-N-acetylmuramate in the cytosol. UDP-N-acetylenolpyruvoylglucosamine reductase (EC 1.1.1.158), encoded by HMPREF9981_RS04320 or WP_002484625.1.
- L-alanine + ATP + UDP-N-acetylmuramate → ADP + H+ + phosphate + UDP-N-acetylmuramoyl-L-alanine in the cytosol. UDP-N-acetylmuramoyl-L-alanine synthetase (EC 6.3.2.8), encoded by HMPREF9981_RS08180.
- ATP + D-Glutamate + UDP-N-acetylmuramoyl-L-alanine → ADP + H+ + phosphate + UDP-N-acetylmuramoyl-L-alanyl-D-glutamate in the cytosol. UDP-N-acetylmuramoyl-L-alanyl-D-glutamate synthetase (EC 6.3.2.9), encoded by HMPREF9981_RS07605 or WP_002469570.1.
- ATP + L-lysine + UDP-N-acetylmuramoyl-L-alanyl-D-glutamate ⇌ ADP + H+ + phosphate + UDP-N-acetylmuramoyl-L-alanyl-alpha-D-glutamyl-L-lysine in the cytosol. UDP-N-acetylmuramoyl-L-alanyl-D-glutamate:L-lysine ligase, encoded by EQW00_RS06500 [WP_001831001.1] or HMPREF9981_RS05885.
- meso-2,6-Diaminoheptanedioate + ATP + UDP-N-acetylmuramoyl-L-alanyl-D-glutamate → ADP + H+ + phosphate + UDP-N-acetylmuramoyl-L-alanyl-D-gamma-glutamyl-meso-2,6-diaminopimelate in the cytosol. UDP-N-acetylmuramoyl-L-alanyl-D-glutamyl-meso-2,6-diaminopimelate synthetase (EC 6.3.2.13), no gene assigned.
- D-Alanyl-D-alanine + ATP + UDP-N-acetylmuramoyl-L-alanyl-D-gamma-glutamyl-meso-2,6-diaminopimelate → ADP + H+ + phosphate + UDP-N-acetylmuramoyl-L-alanyl-D-glutamyl-meso-2,6-diaminopimeloyl-D-alanyl-D-alanine in the cytosol. UDP-N-acetylmuramoyl-L-alanyl-D-glutamyl-meso-2,6-diaminopimeloyl-D-alanyl-D-alanine synthetase (EC 6.3.2.15), encoded by EQW00_RS04300 [WP_002457113.1].
- Farnesyl diphosphate + 8 Isopentenyl diphosphate → 8 Diphosphate + Undecaprenyl diphosphate in the cytosol. Undecaprenyl diphosphate synthase (EC 2.5.1.31), encoded by HMPREF9981_RS07240.
- 2-Octaprenyl-6-methoxy-1,4-benzoquinone + S-Adenosyl-L-methionine → 2-Octaprenyl-3-methyl-6-methoxy-1,4-benzoquinone + S-Adenosyl-L-homocysteine + H+ in the cytosol. URFGTT (EC 2.1.1.-), encoded by 979213.3.962_13.peg.

Genes: HMPREF9981_RS04280, HMPREF9981_RS09255, WP_002438698.1, HMPREF9981_RS01875, HMPREF9981_RS01870, dltC, HMPREF9981_RS01880, HMPREF9981_RS01885, EQW00_RS06500, HMPREF9981_RS05885, HMPREF9981_RS07610, WP_002446226.1, HMPREF9981_RS09715, HMPREF9981_RS0111195, HMPREF9981_RS0111190, HMPREF9981_RS02220, WP_002440416.1, 979213.3.2036_5_4.peg, HMPREF9981_RS07000, plsY, HMPREF9981_RS07385, HMPREF9981_RS06785, HMPREF9981_RS10380, HMPREF9981_RS08210, HMPREF9981_RS06325, 979213.3.1525_3.peg, 979213.3.1715_3.peg, HMPREF9981_RS09335, HMPREF9981_RS05545, HMPREF9981_RS09705, HMPREF9981_RS02055, HMPREF9981_RS09710, HMPREF9981_RS06450, EQW00_RS07115, HMPREF9981_RS07605, WP_002469570.1, HMPREF9981_RS08180, HMPREF9981_RS04320, WP_002484625.1, EQW00_RS10365, HMPREF9981_RS09910, HMPREF9981_RS07240, EQW00_RS04300, 979213.3.962_13.peg